Pentose phosphate pathway in an organism or community that the file does not name
Subsystem of NP_bin_60_pep (JianfengLiu1/Biohydrogen_GEMs_iMeta), a genome-scale metabolic model of an organism or community that the file does not name. It holds 9 reactions and 9 genes.
The model file names no subsystems; reactions are grouped by the subsystem or pathway that their identifiers have in BiGG, VMH, KEGG or MetaCyc, so a group may be only a fragment of its pathway.

1. Glucose 6 phosphate isomerase (G6PI), EC 5.1.3.15, 5.3.1.9
   D-Glucose 6-phosphate <-> Beta D glucose 6 phosphate  (cytosol)
   Genes: NP_bin_60_GM001492
   MetaNetX MNXR99909

2. Ribose-5-phosphate isomerase (RPI), EC 5.3.1.6
   Alpha-D-Ribose 5-phosphate <-> D-Ribulose 5-phosphate  (cytosol)
   Genes: NP_bin_60_GM001885
   MetaNetX MNXR104084

3. Ribulose 5-phosphate 3-epimerase (RPE), EC 5.1.3.1
   D-Ribulose 5-phosphate <-> D-Xylulose 5-phosphate  (cytosol)
   Genes: NP_bin_60_GM001592
   Rhea 13677, 13678; KEGG R01529; MetaNetX MNXR104083

4. Transketolase (TKT1), EC 2.2.1.1
   Alpha-D-Ribose 5-phosphate + D-Xylulose 5-phosphate <-> Glyceraldehyde 3-phosphate + Sedoheptulose 7-phosphate  (cytosol)
   Genes: NP_bin_60_GM001096 or NP_bin_60_GM001792 or NP_bin_60_GM001793 or (NP_bin_60_GM001096 and NP_bin_60_GM001792)
   MetaNetX MNXR104868

5. Transketolase (TKT2), EC 2.2.1.1
   D-Erythrose 4-phosphate + D-Xylulose 5-phosphate <-> D-Fructose 6-phosphate + Glyceraldehyde 3-phosphate  (cytosol)
   Genes: NP_bin_60_GM001096 or NP_bin_60_GM001792 or NP_bin_60_GM001793 or (NP_bin_60_GM001096 and NP_bin_60_GM001792)
   Rhea 27626, 27627; KEGG R01830; MetaNetX MNXR104869

6. Phosphofructokinase (s7p) (PFK_3), EC 2.7.1.11
   ATP + Sedoheptulose 7-phosphate -> ADP + H+ + Sedoheptulose 1,7-bisphosphate  (cytosol)
   Genes: NP_bin_60_GM001863
   Rhea 31443, 31444; KEGG R01843; MetaNetX MNXR102510

7. Sedoheptulose 1,7-bisphosphate D-glyceraldehyde-3-phosphate-lyase (FBA3), EC 4.1.2.13
   Sedoheptulose 1,7-bisphosphate <-> Dihydroxyacetone phosphate + D-Erythrose 4-phosphate  (cytosol)
   Genes: NP_bin_60_GM001888
   Rhea 30167, 30168; KEGG R01829; MetaNetX MNXR99461

8. Sedoheptulose-bisphosphatase (SBP), EC 3.1.3.11, 3.1.3.37
   H2O + Sedoheptulose 1,7-bisphosphate -> Phosphate + Sedoheptulose 7-phosphate  (cytosol)
   Genes: NP_bin_60_GM001589
   Rhea 17461, 17462; KEGG R01845; MetaNetX MNXR104279

9. Phosphogluconate dehydrogenase (GND), EC 1.1.1.351, 1.1.1.44
   6-Phospho-D-gluconate + NADP+ -> CO2 + NADPH + D-Ribulose 5-phosphate  (cytosol)

Genes: NP_bin_60_GM001888, NP_bin_60_GM001492, NP_bin_60_GM001863, NP_bin_60_GM001592, NP_bin_60_GM001885, NP_bin_60_GM001589, NP_bin_60_GM001096, NP_bin_60_GM001792, NP_bin_60_GM001793